# Cardiolipin Biosynthesis CL(16:0/22:5(4Z,7Z,10Z,13Z,16Z)/16:0/22:5(4Z,7Z,10Z,13Z,16Z)) (SMP0092816, PW093837)

Organism: Rattus norvegicus
Category: Metabolic

## Summary
Cardiolipin (CL) is an important component of the inner mitochondrial membrane where it constitutes about 20% of the total lipid composition. It is essential for the optimal function of numerous enzymes that are involved in mitochondrial energy metabolism (Wikipedia). Cardiolipin biosynthesis occurs mainly in the mitochondria, but there also exists an alternative synthesis route for CDP-diacylglycerol that takes place in the endoplasmic reticulum. This second route may supplement this pathway. All membrane-localized enzymes are coloured dark green in the image. First, dihydroxyacetone phosphate (or glycerone phosphate) from glycolysis is used by the cytosolic enzyme glycerol-3-phosphate dehydrogenase [NAD(+)] to synthesize sn-glycerol 3-phosphate. Second, the mitochondrial outer membrane enzyme glycerol-3-phosphate acyltransferase esterifies an acyl-group to the sn-1 position of sn-glycerol 3-phosphate to form 1-acyl-sn-glycerol 3-phosphate (lysophosphatidic acid or LPA). Third, the enzyme 1-acyl-sn-glycerol-3-phosphate acyltransferase converts LPA into phosphatidic acid (PA or 1,2-diacyl-sn-glycerol 3-phosphate) by esterifying an acyl-group to the sn-2 position of the glycerol backbone. PA is then transferred to the inner mitochondrial membrane to continue cardiolipin synthesis. Fourth, magnesium-dependent phosphatidate cytidylyltransferase catalyzes the conversion of PA into CDP-diacylglycerol. Fifth, CDP-diacylglycerol--glycerol-3-phosphate 3-phosphatidyltransferase synthesizes phosphatidylglycerophosphate (PGP). Sixth, phosphatidylglycerophosphatase and protein-tyrosine phosphatase dephosphorylates PGP to form phosphatidylglycerol (PG). Last, cardiolipin synthase catalyzes the synthesis of cardiolipin by transferring a phosphatidyl group from a second CDP-diacylglycerol to PG. It requires a divalent metal cation cofactor.

## Steps
1. NADH + Dihydroxyacetone phosphate + Hydrogen Ion => NAD + Glycerol 3-phosphate; catalyst: Glycerol-3-phosphate dehydrogenase [NAD(+)], cytoplasmic (Gpd1l)
2. Palmityl-CoA + Glycerol 3-phosphate => Coenzyme A + LPA(16:0/0:0); catalyst: Glycerol-3-phosphate acyltransferase 2, mitochondrial (Gpat2)
3. Osbondoyl-CoA + LPA(16:0/0:0) => Coenzyme A + PA(16:0/22:5(4Z,7Z,10Z,13Z,16Z)); catalyst: 1-acylglycerol-3-phosphate O-acyltransferase 1
4. Transport: PA(16:0/22:5(4Z,7Z,10Z,13Z,16Z)) [Mitochondrial Outer Membrane] => PA(16:0/22:5(4Z,7Z,10Z,13Z,16Z)) [Mitochondrial Inner Membrane]
5. PA(16:0/22:5(4Z,7Z,10Z,13Z,16Z)) + Cytidine triphosphate => CDP-DG(16:0/22:5(4Z,7Z,10Z,13Z,16Z)) + Pyrophosphate; catalyst: Phosphatidate cytidylyltransferase (Cds2); EC 2.7.7.41
6. CDP-DG(16:0/22:5(4Z,7Z,10Z,13Z,16Z)) + Glycerol 3-phosphate => Cytidine monophosphate + PGP(16:0/22:5(4Z,7Z,10Z,13Z,16Z)); catalyst: CDP-diacylglycerol--glycerol-3-phosphate 3-phosphatidyltransferase (Pgs1); EC 2.7.8.5
7. Water + PGP(16:0/22:5(4Z,7Z,10Z,13Z,16Z)) => PG(16:0/22:5(4Z,7Z,10Z,13Z,16Z)) + Phosphate; catalyst: Phosphatidylglycerophosphatase and protein-tyrosine phosphatase 1 (Ptpmt1)
8. CDP-DG(16:0/22:5(4Z,7Z,10Z,13Z,16Z)) + PG(16:0/22:5(4Z,7Z,10Z,13Z,16Z)) => Cytidine monophosphate + CL(16:0/22:5(4Z,7Z,10Z,13Z,16Z)/16:0/22:5(4Z,7Z,10Z,13Z,16Z)); catalyst: Cardiolipin synthase (CMP-forming) (Crls1)

## Linked pathways
Glycolysis via Dihydroxyacetone phosphate

## Proteins
Phosphatidate cytidylyltransferase (Cds2, G3V8W2); Phosphatidylglycerophosphatase and protein-tyrosine phosphatase 1 (Ptpmt1, G3V7B6); CDP-diacylglycerol--glycerol-3-phosphate 3-phosphatidyltransferase (Pgs1, D4A5W8); Cardiolipin synthase (CMP-forming) (Crls1, Q5U2V5); Glycerol-3-phosphate dehydrogenase [NAD(+)] (Gpd1l, D3ZAP9); Glycerol-3-phosphate acyltransferase 2, mitochondrial (Gpat2, D3ZI76); 1-acylglycerol-3-phosphate O-acyltransferase 1

## Metabolites
CDP-DG(16:0/22:5(4Z,7Z,10Z,13Z,16Z)); CL(16:0/22:5(4Z,7Z,10Z,13Z,16Z)/16:0/22:5(4Z,7Z,10Z,13Z,16Z)); Coenzyme A; Cytidine monophosphate; Cytidine triphosphate; Dihydroxyacetone phosphate; Glycerol 3-phosphate; Hydrogen Ion; LPA(16:0/0:0); NAD; NADH; Osbondoyl-CoA; PA(16:0/22:5(4Z,7Z,10Z,13Z,16Z)); PG(16:0/22:5(4Z,7Z,10Z,13Z,16Z)); PGP(16:0/22:5(4Z,7Z,10Z,13Z,16Z)); Palmityl-CoA; Phosphate; Pyrophosphate; Water